Glycolysis / Gluconeogenesis in an organism or community that the file does not name
Subsystem of CP020100 (sDiegoMart/coralme), a genome-scale metabolic model of an organism or community that the file does not name. It holds 13 reactions and 11 genes.
The model file names no subsystems; reactions are grouped by the subsystem or pathway that their identifiers have in BiGG, VMH, KEGG or MetaCyc, so a group may be only a fragment of its pathway.

reaction | equation | compartment | EC | gene rule | PMID
Enolase | D-Glycerate 2-phosphate ⇌ H2O + Phosphoenolpyruvate | cytosol | 4.2.1.11 | G_PA14_17320 | -
Pyruvate kinase | ADP + H+ + Phosphoenolpyruvate → ATP + Pyruvate | cytosol | 2.7.1.40 | G_PA14_56240 | -
Phosphoenolpyruvate synthase | ATP + H2O + Pyruvate → Phosphate + 2 H+ + AMP + Phosphoenolpyruvate | cytosol | 2.7.9.2 | G_PA14_41670 | -
Fructose-bisphosphate aldolase | D-Fructose 1,6-bisphosphate ⇌ Dihydroxyacetone phosphate + Glyceraldehyde 3-phosphate | cytosol | 4.1.2.13 | G_PA14_07230 | -
Triose-phosphate isomerase | Dihydroxyacetone phosphate ⇌ Glyceraldehyde 3-phosphate | cytosol | 5.3.1.1 | G_PA14_62830 | -
Glyceraldehyde-3-phosphate dehydrogenase | Phosphate + Nicotinamide adenine dinucleotide + Glyceraldehyde 3-phosphate ⇌ H+ + Nicotinamide adenine dinucleotide - reduced + 3-Phospho-D-glyceroyl phosphate | cytosol | 1.2.1.12, 1.2.1.59 | G_PA14_25250 | -
Phosphoglycerate kinase | ATP + 3-Phospho-D-glycerate ⇌ ADP + 3-Phospho-D-glyceroyl phosphate | cytosol | 2.7.2.3 | G_PA14_07190 | -
D-glyceraldehyde 3-phosphate:NADP+ oxidoreductase | H2O + Nicotinamide adenine dinucleotide phosphate + Glyceraldehyde 3-phosphate → 2 H+ + Nicotinamide adenine dinucleotide phosphate - reduced + 3-Phospho-D-glycerate | cytosol | 1.2.1.9, 1.2.1.12 | G_PA14_25250 | -
Phosphoglycerate mutase | D-Glycerate 2-phosphate ⇌ 3-Phospho-D-glycerate | cytosol | 5.4.2.1, 5.4.2.11, 5.4.2.12 | G_PA14_67770 | -
Glucose-1-phosphate adenylyltransferase | ATP + H+ + D-Glucose 1-phosphate → Diphosphate + ADPglucose | cytosol | 2.7.7.27 | - | -
Glycogen synthase (ADPGlc) | ADPglucose → ADP + H+ + Glycogen | cytosol | 2.4.1.21 | G_PA14_36570 | -
Hexokinase (D-glucose:ATP) | ATP + D-Glucose → ADP + H+ + D-Glucose 6-phosphate | cytosol | 2.7.1.1, 2.7.1.2 | G_PA14_22930 | -
Glucose-6-phosphate isomerase | D-Glucose 6-phosphate ⇌ D-Fructose 6-phosphate | cytosol | 5.3.1.9 | G_PA14_62620 | -

Genes: G_PA14_17320, G_PA14_07230, G_PA14_25250, G_PA14_36570, G_PA14_22930, G_PA14_62620, G_PA14_07190, G_PA14_67770, G_PA14_41670, G_PA14_56240, G_PA14_62830